Pathway: Ether lipid metabolism - Variovorax sp. PAMC 28711
KEGG pathway vaa00565
Organism: Variovorax sp. PAMC 28711 (Prokaryotes > Bacteria > Betaproteobacteria > Variovorax)
Genes are placed on KEGG's reference pathway by orthology. The organism may not use every step.
Class: Metabolism > Lipid metabolism

## Reactions
O-1-Alk-1-enyl-2-acyl-sn-glycero-3-phosphoethanolamine => 1-(1-Alkenyl)-sn-glycero-3-phosphoethanolamine. O-1-Alk-1-enyl-2-acyl-sn-glycero-3-phosphoethanolamine + H2O <=> 1-(1-Alkenyl)-sn-glycero-3-phosphoethanolamine + Carboxylate (R07379, EC 3.1.1.4). Catalysed by phospholipase A1/A2: AX767_12820.
1-Radyl-2-acyl-sn-glycero-3-phosphocholine => 1-Organyl-2-lyso-sn-glycero-3-phosphocholine. 1-Radyl-2-acyl-sn-glycero-3-phosphocholine + H2O <=> 1-Organyl-2-lyso-sn-glycero-3-phosphocholine + Carboxylate (R07387, EC 3.1.1.4). Catalysed by phospholipase A1/A2: AX767_12820.
